Path2Models BMID000000140426: Histidine metabolism
Organism: Bartonella quintana (strain Toulouse)
2 reactions and 2 genes.
The model assigns no subsystems; reactions are grouped by the KEGG pathway of their KEGG reaction, so a group may be only a fragment of its pathway. Arrows are two-way because the pipeline did not curate directions.

reaction | equation | compartment | EC | gene rule | PMID
MNXR2963_i: L-histidine ammonia-lyase (urocanate-forming) | NH4(+) + trans-urocanate <-> L-histidine zwitterion | intracellular | 4.3.1.3 | BQ06730 | -
MNXR3098_i: Imidazole acetaldehyde:NAD+ oxidoreductase | 2 H(+) + NADH(2-) + imidazole-4-acetate <-> imidazole-4-acetaldehyde + H2O + NAD(+) | intracellular | 1.2.1.3 | BQ02840 | -

Genes: BQ06730, BQ02840